KBase model GCF_000632805.1: Pentose phosphate pathway
Organism: Dyella jiangningensis
16 reactions and 26 genes.
The model file names no subsystems; reactions are grouped by the subsystem or pathway that their identifiers have in BiGG, VMH, KEGG or MetaCyc, so a group may be only a fragment of its pathway.

reaction | equation | compartment | EC | gene rule | PMID
rxn00772_c0: ATP:D-ribose 5-phosphotransferase | ATP + D-Ribose ⇌ ADP + H+ + ribose-5-phosphate | cytosol | 2.7.1.15 | CH75_RS19735 and CH75_RS22440 | -
rxn00777_c0: D-ribose-5-phosphate aldose-ketose-isomerase | ribose-5-phosphate ⇌ D-Ribulose5-phosphate | cytosol | 5.3.1.6 | CH75_RS22390 | -
rxn01116_c0: D-Ribulose-5-phosphate 3-epimerase | D-Ribulose5-phosphate ⇌ D-Xylulose5-phosphate | cytosol | 5.1.3.1 | CH75_RS22190 | -
rxn01187_c0: D-Xylulose 5-phosphate D-glyceraldehyde-3-phosphate-lyase (adding phosphate; acetyl-phosphate-forming) | Phosphate + D-Xylulose5-phosphate → H2O + Glyceraldehyde3-phosphate + Acetylphosphate | cytosol | 4.1.2.22, 4.1.2.9 | CH75_RS07385 | -
rxn03884_c0: 2-dehydro-3-deoxy-D-gluconate-6-phosphate D-glyceraldehyde-3-phosphate-lyase | 2-Keto-3-deoxy-6-phosphogluconate ⇌ Pyruvate + Glyceraldehyde3-phosphate | cytosol | 4.1.2.-, 4.1.2.14 | CH75_RS19220 | -
rxn01333_c0: sedoheptulose-7-phosphate:D-glyceraldehyde-3-phosphate glyceronetransferase | Glyceraldehyde3-phosphate + Sedoheptulose7-phosphate ⇌ D-fructose-6-phosphate + D-Erythrose4-phosphate | cytosol | 2.2.1.2 | CH75_RS08070 and CH75_RS16640 | -
rxn01200_c0: Sedoheptulose-7-phosphate:D-glyceraldehyde-3-phosphate glycolaldehyde transferase | Glyceraldehyde3-phosphate + Sedoheptulose7-phosphate ⇌ ribose-5-phosphate + D-Xylulose5-phosphate | cytosol | 2.2.1.1 | CH75_RS23240 and CH75_RS08075 and CH75_RS00750 | -
rxn00770_c0: ATP:D-ribose-5-phosphate diphosphotransferase | ATP + ribose-5-phosphate ⇌ AMP + H+ + PRPP | cytosol | 2.7.6.1 | CH75_RS14225 and CH75_RS08540 and CH75_RS08770 and CH75_RS09265 | -
rxn01123_c0: ATP:2-dehydro-3-deoxy-D-gluconate 6-phosphotransferase | ATP + 2-keto-3-deoxygluconate ⇌ ADP + H+ + 2-Keto-3-deoxy-6-phosphogluconate | cytosol | 2.7.1.178, 2.7.1.45 | CH75_RS18875 | -
rxn01987_c0: Deoxyribokinase | ADP + H+ + deoxyribose-5-phosphate ⇌ ATP + Thyminose | cytosol | 2.7.1.15 | CH75_RS19735 and CH75_RS22440 | -
rxn01279_c0: D-Gluconate:(acceptor) 2-oxidoreductase | FAD + H+ + GLCN ⇌ 2-Dehydro-D-gluconate + FADH2 | cytosol | 1.1.99.3 | CH75_RS18250 or CH75_RS18245 or CH75_RS18255 | -
rxn01275_c0: ATP:D-Gluconate 6-phosphotransferase | ATP + GLCN ⇌ ADP + H+ + 6-Phospho-D-gluconate | cytosol | 2.7.1.12 | CH75_RS15860 | -
rxn01477_c0: 6-Phospho-D-gluconate hydro-lyase(2-dehydro-3-deoxy-6-phospho-D-gluconate-forming) | 6-Phospho-D-gluconate → H2O + 2-Keto-3-deoxy-6-phosphogluconate | cytosol | 4.2.1.12 | CH75_RS19225 | -
rxn01115_c0: 6-Phospho-D-gluconate:NADP+ 2-oxidoreductase (decarboxylating) | NADP + 6-Phospho-D-gluconate → NADPH + CO2 + D-Ribulose5-phosphate | cytosol | 1.1.1.351, 1.1.1.44 | CH75_RS18375 and CH75_RS08080 | -
rxn01975_c0: beta-D-Glucose-6-phosphate:NADP+ 1-oxoreductase | NADP + beta-D-Glucose 6-phosphate ⇌ NADPH + H+ + 6-phospho-D-glucono-1-5-lactone | cytosol | 1.1.1.49 | CH75_RS19235 and CH75_RS14615 | -
rxn01476_c0: 6-Phospho-D-glucono-1,5-lactone lactonohydrolase | H2O + 6-phospho-D-glucono-1-5-lactone → H+ + 6-Phospho-D-gluconate | cytosol | 3.1.1.31 | CH75_RS19230 | -

Genes: CH75_RS19220, CH75_RS22390, CH75_RS19735, CH75_RS22440, CH75_RS19225, CH75_RS18875, CH75_RS22190, CH75_RS19230, CH75_RS08070, CH75_RS16640, CH75_RS14225, CH75_RS08540, CH75_RS08770, CH75_RS09265, CH75_RS18375, CH75_RS08080, CH75_RS18250, CH75_RS18245, CH75_RS18255, CH75_RS07385, CH75_RS23240, CH75_RS08075, CH75_RS00750, CH75_RS15860, CH75_RS19235, CH75_RS14615